alpha-Linolenic acid metabolism - Anoxybacillus sp. B7M1
KEGG pathway anl00592
Organism: Anoxybacillus sp. B7M1 (Prokaryotes > Bacteria > Bacilli > Anoxybacillus)
Projected from a reference pathway through KEGG orthologs, so not all of it need apply to this organism.
Class: Metabolism > Lipid metabolism

Reactions
* 3-Oxo-OPC8-CoA => OPC6-CoA. OPC6-CoA + Acetyl-CoA <=> CoA + 3-Oxo-OPC8-CoA (R07891, EC 2.3.1.16). Catalysed by acetyl-CoA acyltransferase: GFC29_2279, GFC29_514.
* 3-Oxo-OPC6-CoA => OPC4-CoA. OPC4-CoA + Acetyl-CoA <=> CoA + 3-Oxo-OPC6-CoA (R07895, EC 2.3.1.16). Catalysed by acetyl-CoA acyltransferase: GFC29_2279, GFC29_514.
* 3-Oxo-OPC4-CoA => (+)-7-Isojasmonic acid CoA. (+)-7-Isojasmonic acid CoA + Acetyl-CoA <=> CoA + 3-Oxo-OPC4-CoA (R07899, EC 2.3.1.16). Catalysed by acetyl-CoA acyltransferase: GFC29_2279, GFC29_514.
